Pathway: Terpenoid backbone biosynthesis - Campylobacter jejuni subsp. jejuni 35925B2
KEGG pathway cjq00900
Organism: Campylobacter jejuni subsp. jejuni 35925B2 (Prokaryotes > Bacteria > Campylobacterota > Campylobacter)
Derived from the reference map by orthology, which does not show that the pathway is active here.
Class: Metabolism > Metabolism of terpenoids and polyketides

C5 isoprenoid biosynthesis, non-mevalonate pathway (module M00096, partly present):
(1) D-Glyceraldehyde 3-phosphate + Pyruvate <=> 1-Deoxy-D-xylulose 5-phosphate. Pyruvate + D-Glyceraldehyde 3-phosphate <=> 1-Deoxy-D-xylulose 5-phosphate + CO2 (R05636, EC 2.2.1.7). Catalysed by 1-deoxy-D-xylulose-5-phosphate synthase: dxs (UC78_0310).
(2) 1-Deoxy-D-xylulose 5-phosphate => 2-C-Methyl-D-erythritol 4-phosphate. 2-C-Methyl-D-erythritol 4-phosphate + NADP+ <=> 1-Deoxy-D-xylulose 5-phosphate + NADPH + H+ (R05688, EC 1.1.1.267). Catalysed by 1-deoxy-D-xylulose-5-phosphate reductoisomerase: dxr (UC78_1290).
(3) 2-C-Methyl-D-erythritol 4-phosphate => 4-(Cytidine 5'-diphospho)-2-C-methyl-D-erythritol. 2-C-Methyl-D-erythritol 4-phosphate + CTP <=> 4-(Cytidine 5'-diphospho)-2-C-methyl-D-erythritol + Diphosphate (R05633, EC 2.7.7.60). Catalysed by 2-C-methyl-D-erythritol 4-phosphate cytidylyltransferase / 2-C-methyl-D-erythritol 2,4-cyclodiphosphate synthase: ispDF (UC78_1537).
(4) 4-(Cytidine 5'-diphospho)-2-C-methyl-D-erythritol => 2-Phospho-4-(cytidine 5'-diphospho)-2-C-methyl-D-erythritol. 4-(Cytidine 5'-diphospho)-2-C-methyl-D-erythritol + ATP <=> 2-Phospho-4-(cytidine 5'-diphospho)-2-C-methyl-D-erythritol + ADP (R05634, EC 2.7.1.148). Catalysed by 4-diphosphocytidyl-2-C-methyl-D-erythritol kinase: ispE (UC78_1062).
(5) 2-Phospho-4-(cytidine 5'-diphospho)-2-C-methyl-D-erythritol => 2-C-Methyl-D-erythritol 2,4-cyclodiphosphate. 2-Phospho-4-(cytidine 5'-diphospho)-2-C-methyl-D-erythritol <=> 2-C-Methyl-D-erythritol 2,4-cyclodiphosphate + CMP (R05637, EC 4.6.1.12). Catalysed by 2-C-methyl-D-erythritol 4-phosphate cytidylyltransferase / 2-C-methyl-D-erythritol 2,4-cyclodiphosphate synthase: ispDF.
(6) 2-C-Methyl-D-erythritol 2,4-cyclodiphosphate => 1-Hydroxy-2-methyl-2-butenyl 4-diphosphate. 2-C-Methyl-D-erythritol 2,4-cyclodiphosphate + 2 Reduced ferredoxin <=> 1-Hydroxy-2-methyl-2-butenyl 4-diphosphate + H2O + 2 Oxidized ferredoxin (R08689, EC 1.17.7.1). Catalysed by (E)-4-hydroxy-3-methylbut-2-enyl-diphosphate synthase: ispG (UC78_0662). Alternatively: 1-Hydroxy-2-methyl-2-butenyl 4-diphosphate + H2O + Oxidized flavodoxin <=> 2-C-Methyl-D-erythritol 2,4-cyclodiphosphate + Reduced flavodoxin (R10859, EC 1.17.7.3). Catalysed by (E)-4-hydroxy-3-methylbut-2-enyl-diphosphate synthase: ispG.
(7) 1-Hydroxy-2-methyl-2-butenyl 4-diphosphate => Isopentenyl diphosphate. 1-Hydroxy-2-methyl-2-butenyl 4-diphosphate + 2 Reduced ferredoxin + 2 H+ <=> Isopentenyl diphosphate + 2 Oxidized ferredoxin + H2O (R05884, EC 1.17.7.4). Catalysed by 4-hydroxy-3-methylbut-2-en-1-yl diphosphate reductase: ispH (UC78_0849).
(8) Isopentenyl diphosphate <=> Dimethylallyl diphosphate. Reaction R01123. No gene is listed for this step.

C10-C20 isoprenoid biosynthesis, bacteria (module M00364, partly present):
(1) Dimethylallyl diphosphate + Isopentenyl diphosphate => Geranyl diphosphate. Dimethylallyl diphosphate + Isopentenyl diphosphate <=> Diphosphate + Geranyl diphosphate (R01658, EC 2.5.1.1). Catalysed by geranylgeranyl diphosphate synthase, type II: UC78_1578.
(2) Geranyl diphosphate + Isopentenyl diphosphate => trans,trans-Farnesyl diphosphate. Geranyl diphosphate + Isopentenyl diphosphate <=> Diphosphate + trans,trans-Farnesyl diphosphate (R02003, EC 2.5.1.10). Catalysed by geranylgeranyl diphosphate synthase, type II: UC78_1578.
(3) trans,trans-Farnesyl diphosphate + Isopentenyl diphosphate => Geranylgeranyl diphosphate. trans,trans-Farnesyl diphosphate + Isopentenyl diphosphate <=> Diphosphate + Geranylgeranyl diphosphate (R02061, EC 2.5.1.29). Catalysed by geranylgeranyl diphosphate synthase, type II: UC78_1578.

Further reactions:
  trans-Anhydromevalonate 5-phosphate => Isopentenyl phosphate. trans-Anhydromevalonate 5-phosphate <=> Isopentenyl phosphate + CO2 (R12895, EC 4.1.1.126). Catalysed by flavin prenyltransferase: bsdB (UC78_0731).
  1-Hydroxy-2-methyl-2-butenyl 4-diphosphate => Dimethylallyl diphosphate. Dimethylallyl diphosphate + 2 Oxidized ferredoxin + H2O <=> 1-Hydroxy-2-methyl-2-butenyl 4-diphosphate + 2 Reduced ferredoxin + 2 H+ (R08210, EC 1.17.7.4). Catalysed by 4-hydroxy-3-methylbut-2-en-1-yl diphosphate reductase: ispH.
  trans,trans-Farnesyl diphosphate => di-trans,poly-cis-Undecaprenyl diphosphate. trans,trans-Farnesyl diphosphate + 8 Isopentenyl diphosphate <=> di-trans,poly-cis-Undecaprenyl diphosphate + 8 Diphosphate (R06447, EC 2.5.1.31). Catalysed by undecaprenyl diphosphate synthase: uppS (UC78_0783).
  trans,trans-Farnesyl diphosphate => all-trans-Octaprenyl diphosphate. trans,trans-Farnesyl diphosphate + 5 Isopentenyl diphosphate <=> all-trans-Octaprenyl diphosphate + 5 Diphosphate (R09248, EC 2.5.1.90). Catalysed by octaprenyl-diphosphate synthase: ispB (UC78_0525).
